Sulfur metabolism in Coprococcus eutactus ATCC 27759
Subsystem of . (ModelSEED/MicrobiomeNotebooks), a genome-scale metabolic model of Coprococcus eutactus ATCC 27759. It holds 3 reactions and 4 genes.
The model file names no subsystems; reactions are grouped by the subsystem or pathway that their identifiers have in BiGG, VMH, KEGG or MetaCyc, so a group may be only a fragment of its pathway.

reaction | equation | compartment | EC | gene rule | PMID
AMP,sulfite:acceptor oxidoreductase (adenosine-5'-phosphosulfate-forming) | APS + FADH2 -> FAD + AMP + 2 H+ + Sulfite | cytosol | 1.8.99.2 | (MKNBNH_01890 and MKNBNH_01895) or MKNBNH_01895 | -
thiosulfate:cyanide sulfurtranserase | HCN + H2S2O3 <-> H+ + Sulfite + Thiocyanate | cytosol | 2.8.1.1 | MKNBNH_11695 | -
adenosine 3',5'-bisphosphate,sulfite:oxidized-thioredoxin oxidoreductase (3'-phosphoadenosine-5'-phosphosulfate -forming) | 3-phosphoadenylylsulfate + trdrd -> Adenosine 3-5-bisphosphate + H+ + Sulfite + trdox | cytosol | 1.8.4.8 | MKNBNH_01935 | -

Genes: MKNBNH_01890, MKNBNH_01895, MKNBNH_11695, MKNBNH_01935